Limonene and pinene degradation in Mycobacterium riyadhense
Subsystem of 486698.10 (emmamglass/ProbioticsAndWomensHealth), a genome-scale metabolic model of Mycobacterium riyadhense. It holds 10 reactions and 70 genes.
The model file names no subsystems; reactions are grouped by the subsystem or pathway that their identifiers have in BiGG, VMH, KEGG or MetaCyc, so a group may be only a fragment of its pathway.
Identifiers like mfj:MFLOJ_30930 are KEGG genes, often of other species, which seem to stand in for this genome's matching genes.

reaction | equation | compartment | EC | gene rule | PMID
rxn04234_c: Aldehyde:NAD+ oxidoreductase | Perillaldehyde + H2O + NAD <-> Perillic acid + NADH + 2 H+ | cytosol | 1.2.1.3 | mfj:MFLOJ_30930 or mmal:CKJ54_04045 or mmi:MMAR_0472 or mkn:MKAN_07650 or mkn:MKAN_20970 or mhad:B586_01640 or pspw:BJG93_18705 or mit:OCO_12500 or myo:OEM_12640 or mkn:MKAN_05790 or mkn:MKAN_11260 or mrh:MycrhN_2723 | -
rxn14136_c: 4-isopropenyl-7-methyloxepan-2-one lactonohydrolase | (4S,7R)-4-Isopropenyl-7-methyl-2-oxo-oxepanone + H2O -> (3S)-6-Hydroxy-3-isopropenyl-heptanoate + H+ | cytosol | 3.1.1.83 | slx:SLAV_32710 or paef:R50345_11090 or mkn:MKAN_17670 or zal:AZF00_12560 or cai:Caci_2071 or mpo:Mpop_3187 or pmob:HG718_09215 or dsu:Dsui_1821 or mul:MUL_2832 or lmoi:VV02_08280 or mid:MIP_04719 or mia:OCU_18760 or mlv:CVS47_01889 | -
rxn16230_c: limonene,NADPH:oxygen oxidoreductase | (+)-Limonene + NADPH + O2 + H+ -> Limonene oxide + H2O + NADP | cytosol | 1.14.13.107 | thaa:CFI11_01855 or mkn:MKAN_12460 or sphb:EP837_02941 or paut:Pdca_37180 or mche:BB28_02480 or myv:G155_01850 or mkn:MKAN_00970 | -
rxn16222_c: (S)-limonene,NADH:oxygen oxidoreductase | Limonene + NADH + O2 + H+ -> (4S)-Limonene-1,2-epoxide + H2O + NAD | cytosol | 1.14.13.107 | thaa:CFI11_01855 or mkn:MKAN_12460 or sphb:EP837_02941 or paut:Pdca_37180 or mche:BB28_02480 or myv:G155_01850 or mkn:MKAN_00970 | -
rxn04264_c: Limonene 1,2-Monooxygenase | NADH + O2 + H+ + (+)-Limonene -> H2O + NAD + Limonene oxide | cytosol | 1.14.13.107 | thaa:CFI11_01855 or mkn:MKAN_12460 or sphb:EP837_02941 or paut:Pdca_37180 or mche:BB28_02480 or myv:G155_01850 or mkn:MKAN_00970 | -
rxn16226_c: (S)-limonene,NADPH:oxygen oxidoreductase | NADPH + O2 + H+ + Limonene -> H2O + NADP + (4S)-Limonene-1,2-epoxide | cytosol | 1.14.13.107 | thaa:CFI11_01855 or mkn:MKAN_12460 or sphb:EP837_02941 or paut:Pdca_37180 or mche:BB28_02480 or myv:G155_01850 or mkn:MKAN_00970 | -
rxn04274_c: cis-2-Methyl-5-isopropylhexa-2,5-dienoyl-CoA hydro-lyase | cis-2-Methyl-5-isopropylhexa-2,5-dienoyl-CoA + H2O <-> 3-Hydroxy-2,6-dimethyl-5-methylene-heptanoyl-CoA | cytosol | 4.2.1.17 | mkn:MKAN_08900 or mul:MUL_0236 or stri:C7M71_000520 or mcht:MCHIJ_42380 or mfj:MFLOJ_05350 or mchi:AN480_04935 or mnv:MNVI_45510 or mpa:MAP_1486c or mav:MAV_3307 or mkn:MKAN_09625 or mkn:MKAN_13465 or myo:OEM_14500 or sdf:ACG33_12435 or mce:MCAN_35611 or mmae:MMARE11_47820 or mchi:AN480_14590 or mhad:B586_19745 or mhad:B586_08640 or mkn:MKAN_08170 or myo:OEM_37940 or mcv:BN43_40521 or mkn:MKAN_07455 or halc:EY643_06990 or mfj:MFLOJ_41210 or mkn:MKAN_10305 or mcz:BN45_51058 or mce:MCAN_19521 or mkn:MKAN_19490 or mkn:MKAN_16625 or mcx:BN42_90296 or mkn:MKAN_08175 or mfj:MFLOJ_30940 or mcx:BN42_20374 or mkn:MKAN_19500 | -
rxn04275_c: trans-2-Methyl-5-isopropylhexa-2,5-dienoyl-CoA hydro-lyase | trans-2-Methyl-5-isopropylhexa-2,5-dienoyl-CoA + H2O <-> 3-Hydroxy-2,6-dimethyl-5-methylene-heptanoyl-CoA | cytosol | 4.2.1.17 | mkn:MKAN_08900 or mul:MUL_0236 or stri:C7M71_000520 or mcht:MCHIJ_42380 or mfj:MFLOJ_05350 or mchi:AN480_04935 or mnv:MNVI_45510 or mpa:MAP_1486c or mav:MAV_3307 or mkn:MKAN_09625 or mkn:MKAN_13465 or myo:OEM_14500 or sdf:ACG33_12435 or mce:MCAN_35611 or mmae:MMARE11_47820 or mchi:AN480_14590 or mhad:B586_19745 or mhad:B586_08640 or mkn:MKAN_08170 or myo:OEM_37940 or mcv:BN43_40521 or mkn:MKAN_07455 or halc:EY643_06990 or mfj:MFLOJ_41210 or mkn:MKAN_10305 or mcz:BN45_51058 or mce:MCAN_19521 or mkn:MKAN_19490 or mkn:MKAN_16625 or mcx:BN42_90296 or mkn:MKAN_08175 or mfj:MFLOJ_30940 or mcx:BN42_20374 or mkn:MKAN_19500 | -
rxn16224_c: limonene-1,2-epoxide hydrolase | (1R,2R,4S)-1-methyl-4-(prop-1-en-2-yl)cyclohexane-1,2-diol -> H2O + (4S)-Limonene-1,2-epoxide | cytosol | 3.3.2.8 | mcx:BN42_40717 or not:C7W88_18060 or nfr:ERS450000_05723 or mfj:MFLOJ_04800 | -
rxn04034_c: limonene-1,2-epoxide hydrolase | Limonene-1,2-diol -> Limonene oxide + H2O | cytosol | 3.3.2.8 | mcx:BN42_40717 or not:C7W88_18060 or nfr:ERS450000_05723 or mfj:MFLOJ_04800 | -

Genes: mfj:MFLOJ_30930, mmal:CKJ54_04045, mmi:MMAR_0472, mkn:MKAN_07650, mkn:MKAN_20970, mhad:B586_01640, pspw:BJG93_18705, mit:OCO_12500, myo:OEM_12640, mkn:MKAN_05790, mkn:MKAN_11260, mrh:MycrhN_2723, slx:SLAV_32710, paef:R50345_11090, mkn:MKAN_17670, zal:AZF00_12560, cai:Caci_2071, mpo:Mpop_3187, pmob:HG718_09215, dsu:Dsui_1821, mul:MUL_2832, lmoi:VV02_08280, mid:MIP_04719, mia:OCU_18760, mlv:CVS47_01889, thaa:CFI11_01855, mkn:MKAN_12460, sphb:EP837_02941, paut:Pdca_37180, mche:BB28_02480, myv:G155_01850, mkn:MKAN_00970, mkn:MKAN_08900, mul:MUL_0236, stri:C7M71_000520, mcht:MCHIJ_42380, mfj:MFLOJ_05350, mchi:AN480_04935, mnv:MNVI_45510, mpa:MAP_1486c, mav:MAV_3307, mkn:MKAN_09625, mkn:MKAN_13465, myo:OEM_14500, sdf:ACG33_12435, mce:MCAN_35611, mmae:MMARE11_47820, mchi:AN480_14590, mhad:B586_19745, mhad:B586_08640, mkn:MKAN_08170, myo:OEM_37940, mcv:BN43_40521, mkn:MKAN_07455, halc:EY643_06990, mfj:MFLOJ_41210, mkn:MKAN_10305, mcz:BN45_51058, mce:MCAN_19521, mkn:MKAN_19490, mkn:MKAN_16625, mcx:BN42_90296, mkn:MKAN_08175, mfj:MFLOJ_30940, mcx:BN42_20374, mkn:MKAN_19500, mcx:BN42_40717, not:C7W88_18060, nfr:ERS450000_05723, mfj:MFLOJ_04800